Tryptophan metabolism - Novosphingobium sp. P6W
KEGG pathway nov00380
Organism: Novosphingobium sp. P6W (Prokaryotes > Bacteria > Alphaproteobacteria > Novosphingobium)
Derived from the reference map by orthology, which does not show that the pathway is active here.
Only part of this genome's gene assignments is listed here.
Class: Metabolism > Amino acid metabolism

Reactions
* 3-Hydroxyanthranilate => Cinnavalininate. 2 3-Hydroxyanthranilate + 4 Oxygen <=> Cinnavalininate + 2 Superoxide + 2 Hydrogen peroxide + 2 H+ (R02670, EC 1.11.1.6). Catalysed by catalase: TQ38_002845, TQ38_005170, TQ38_020210, TQ38_021340, TQ38_025905, TQ38_027780.
* Indole-3-acetaldehyde => Indole-3-acetate. Indole-3-acetaldehyde + NAD+ + H2O <=> Indole-3-acetate + NADH + H+ (R02678, EC 1.2.1.3). Catalysed by aldehyde dehydrogenase (NAD+): TQ38_004985, TQ38_010770, TQ38_015265, TQ38_017455, TQ38_026640.
* (Indol-3-yl)acetamide => Indole-3-acetate. (Indol-3-yl)acetamide + H2O <=> Indole-3-acetate + Ammonia (R03096, EC 3.5.1.4). Catalysed by amidase: TQ38_006240, TQ38_023110.
* 3-Indoleacetonitrile => Indole-3-acetate. 3-Indoleacetonitrile + 2 H2O <=> Indole-3-acetate + Ammonia (R03093, EC 3.5.5.1). Catalysed by nitrilase: TQ38_018865.
* 3-Hydroxykynurenamine => 4,8-Dihydroxyquinoline. 3-Hydroxykynurenamine + Oxygen <=> 4,8-Dihydroxyquinoline + Ammonia + Hydrogen peroxide (R04907, EC 1.4.3.4). Catalysed by monoamine oxidase: TQ38_020790, TQ38_023440.
* 2-Oxoadipate => Glutaryl-CoA. 2-Oxoadipate + CoA + NAD+ <=> Glutaryl-CoA + CO2 + NADH + H+ (R01933, EC 1.2.1.-). Catalysed by dihydrolipoyl dehydrogenase: lpdA (TQ38_009595), lpdA (TQ38_013365), lpdA (TQ38_019905), lpdA (TQ38_019950); 2-oxoglutarate dehydrogenase E2 component (dihydrolipoamide succinyltransferase): TQ38_013360.
* Crotonoyl-CoA => (S)-3-Hydroxybutanoyl-CoA. (S)-3-Hydroxybutanoyl-CoA <=> Crotonoyl-CoA + H2O (R03026, EC 4.2.1.17). Catalysed by enoyl-CoA hydratase: TQ38_006900.
* Acetoacetyl-CoA => Acetyl-CoA. 2 Acetyl-CoA <=> CoA + Acetoacetyl-CoA (R00238, EC 2.3.1.16, 2.3.1.9). Catalysed by acetyl-CoA C-acetyltransferase: TQ38_008195, TQ38_010715, TQ38_011180, TQ38_023000, TQ38_026785, TQ38_027195, TQ38_027525, TQ38_028120.
* 5-Hydroxykynurenamine => 4,6-Dihydroxyquinoline. 5-Hydroxykynurenamine + H2O + Oxygen <=> 4,6-Dihydroxyquinoline + Ammonia + Hydrogen peroxide + H2O (R04908, EC 1.4.3.4). Catalysed by monoamine oxidase: TQ38_020790, TQ38_023440.
* Serotonin => 5-Hydroxyindoleacetaldehyde. Serotonin + H2O + Oxygen <=> 5-Hydroxyindoleacetaldehyde + Ammonia + Hydrogen peroxide (R02908, EC 1.4.3.4). Catalysed by monoamine oxidase: TQ38_020790, TQ38_023440.
* 5-Hydroxyindoleacetaldehyde => 5-Hydroxyindoleacetate. 5-Hydroxyindoleacetaldehyde + NAD+ + H2O <=> 5-Hydroxyindoleacetate + H+ + NADH (R04903, EC 1.2.1.3). Catalysed by aldehyde dehydrogenase (NAD+): TQ38_004985, TQ38_010770, TQ38_015265, TQ38_017455, TQ38_026640.
* Tryptamine => Indole-3-acetaldehyde. Tryptamine + H2O + Oxygen <=> Indole-3-acetaldehyde + Ammonia + Hydrogen peroxide (R02173, EC 1.4.3.4). Catalysed by monoamine oxidase: TQ38_020790, TQ38_023440.
